blankName (SysBioChalmers/Yarrowia_Multifactor): Butanoate metabolism
Organism: Yarrowia lipolytica CLIB122
3 reactions and 3 genes.

1. succinate-semialdehyde dehydrogenase (NADP) (1023)
   succinic semialdehyde + H2O + NADP(+) + 0.674779 prot_Q6C0B4 -> 2 H+_p+1 + NADPH + succinate  (cytoplasm)
   Genes: YALI0F26191g

2. glutamate decarboxylase (469)
   H+_p+1 + L-glutamate + 0.286032 prot_Q6C2F2 -> gamma-aminobutyrate + carbon dioxide  (cytoplasm)
   Genes: YALI0F08415g

3. 4-aminobutyrate transaminase (68)
   gamma-aminobutyrate + 2-oxoglutarate + 1.59381 prot_Q6C5G6 -> succinic semialdehyde + L-glutamate  (cytoplasm)
   Genes: YALI0E18238g